ecModel_batch (SysBioChalmers/EnzymeConstrained_humanModels): Biotin metabolism
Organism: Homo sapiens
14 reactions and 3 genes.

- biocytin [nucleus] + H2O [nucleus] + 0.00072464 prot_P43251 [extracellular] => biotin [nucleus] + lysine [nucleus]. (No1), encoded by BTD.
- biocytin + H2O + 0.00072464 prot_P43251 => biotin + lysine in the extracellular. (No1), encoded by BTD.
- m00185c + lysine => apoC-lys + H+ + H2O in the cytosol. HMR_7669, no gene assigned.
- apoC-lys [cytosol] + biotinyl-5-AMP [cytosol] + 0.1634 prot_P50747 [extracellular] => AMP [cytosol] + apoC-lys [cytosol] + H+ [cytosol]. (No1), encoded by HLCS.
- apoC-lys + H2O => m00185c + biocytin in the cytosol. HMR_7671 (EC 3.4.-.-), no gene assigned.
- biocytin [cytosol] + H2O [cytosol] + 0.00072464 prot_P43251 [extracellular] => biotin [cytosol] + lysine [cytosol]. (No1), encoded by BTD.
- ATP [cytosol] + biotin [cytosol] + H+ [cytosol] + 6.1728e-10 prot_P50747 [extracellular] => biotinyl-5-AMP [cytosol] + PPi [cytosol]. (No1), encoded by HLCS.
- apoC-lys [cytosol] + ATP [cytosol] + HCO3- [cytosol] + 0.0017921 prot_O00763 [extracellular] => ADP [cytosol] + carboxybiotin-carboxyl-carrier [cytosol] + Pi [cytosol]. (No1), encoded by ACACB.
- acetyl-CoA [cytosol] + carboxybiotin-carboxyl-carrier [cytosol] + H+ [cytosol] + 2.354e-05 prot_O00763 [extracellular] => apoC-lys [cytosol] + malonyl-CoA [cytosol]. (No1), encoded by ACACB.
- lysine + m00185m => H+ + H2O + apoC-lys in the mitochondria. Apocarboxylase Formation, Mitochondrial, no gene assigned.
- apoC-lys [mitochondria] + biotinyl-5-AMP [mitochondria] + 0.1634 prot_P50747 [extracellular] => AMP [mitochondria] + H+ [mitochondria] + apoC-lys [mitochondria]. Holocarboxylase Synthestase (Biotin Protein Ligase), Mitochondrial (No1), encoded by HLCS.
- H2O + apoC-lys => m00185m + biocytin in the mitochondria. Proteolysis of ApoC-Lys-Biotin, Mitochondrial, no gene assigned.
- H2O [mitochondria] + biocytin [mitochondria] + 0.00072464 prot_P43251 [extracellular] => lysine [mitochondria] + biotin [mitochondria]. Biotinidase (Biotin), Mitochondrial (No1), encoded by BTD.
- ATP [mitochondria] + H+ [mitochondria] + biotin [mitochondria] + 6.1728e-10 prot_P50747 [extracellular] => PPi [mitochondria] + biotinyl-5-AMP [mitochondria]. Biotin-[Acetyl Coenzyme A-Carboxylase] Ligase, Mitochondrial (No1), encoded by HLCS.